One subsystem of AGORA2 Actinobacillus pleuropneumoniae S8, a genome-scale metabolic model of Actinobacillus pleuropneumoniae S8, version 2.01: 3 reactions and 4 genes.

1. 4 hydroxybenzoate carboxy lyase phenol forming
   4-hydroxybenzoate + H+ <=> CO2 + Phenol  (cytosol)
   Genes: B838_RS0108375

2. 4-Nitrophenyl phosphate phosphohydrolase, EC 3.1.3.1, 3.1.3.2, 3.1.3.41
   4-nitrophenyl phosphate(2-) + H2O => H+ + phosphate + 4-Hydroxynitrobenzene, p-Nitrophenol  (cytosol)
   Genes: B838_RS0101010 or WP_012478425.1

3. ATP:anthranilate N-adenylyltransferase
   anthranilate + ATP <=> N-Adenylylanthranilate + Diphosphate  (cytosol)
   Genes: B838_RS0104570

Genes: B838_RS0108375, B838_RS0101010, WP_012478425.1, B838_RS0104570

Subsystem: Aminobenzoate degradation